One subsystem of Path2Models BMID000000140568, a genome-scale metabolic model of Synechococcus sp. (strain RCC307): 19 reactions and 12 genes.
The model assigns no subsystems; reactions are grouped by the KEGG pathway of their KEGG reaction, so a group may be only a fragment of its pathway. Arrows are two-way because the pipeline did not curate directions.

reaction | equation | compartment | EC | gene rule | PMID
5,10-methylenetetrahydrofolate,NADPH:dUMP C-methyltransferase | H(+) + (6R)-5,10-methylenetetrahydrofolate + dUMP + NADPH <=> dTMP + NADP(+) + (6S)-5,6,7,8-tetrahydrofolate | intracellular | 2.1.1.148 | SynRCC307_2347 | -
5-methyltetrahydrofolate:NADP+ oxidoreductase | H(+) + (6R)-5,10-methylenetetrahydrofolate + NADPH <=> 5-methyltetrahydrofolate(2-) + NADP(+) | intracellular | 1.5.1.20, 1.7.99.5 | SynRCC307_0227 | -
5-Methyltetrahydrofolate:L-homocysteine S-methyltransferase | L-methionine zwitterion + (6S)-5,6,7,8-tetrahydrofolate <=> homocysteine zwitterion + 5-methyltetrahydrofolate(2-) | intracellular | 2.1.1.13, 2.1.1.14 | SynRCC307_1209 | -
5-methyltetrahydrofolate:NAD+ oxidoreductase | H(+) + NADH(2-) + (6R)-5,10-methylenetetrahydrofolate <=> 5-methyltetrahydrofolate(2-) + NAD(+) | intracellular | 1.5.1.20 | SynRCC307_0227 | -
5-methyltetrahydrofolate:ferredoxin oxidoreductase | 2 H(+) + 2 reduced ferredoxin + (6R)-5,10-methylenetetrahydrofolate <=> 2 oxidized ferredoxin + 5-methyltetrahydrofolate(2-) | intracellular | 1.5.7.1 | SynRCC307_0227 | -
5,10-methylenetetrahydrofolate:NAD+ oxidoreductase | (6R)-5,10-methylenetetrahydrofolate + NAD(+) <=> NADH(2-) + (6R)-5,10-methenyltetrahydrofolate | intracellular | 1.5.1.15, 1.5.1.5 | SynRCC307_0749 | -
R04326 | H2O + N(1)-(5-phospho-D-ribosyl)glycinamide(1-) + (6R)-5,10-methenyltetrahydrofolate <=> 2 H(+) + N(2)-formyl-N(1)-(5-phospho-D-ribosyl)glycinamide(2-) + (6S)-5,6,7,8-tetrahydrofolate | intracellular | 2.1.2.2 | SynRCC307_1352 or SynRCC307_2528 | -
10-Formyltetrahydrofolate:5'-phosphoribosylglycinamide formyltransferase | H(+) + N(2)-formyl-N(1)-(5-phospho-D-ribosyl)glycinamide(2-) + (6S)-5,6,7,8-tetrahydrofolate <=> 10-formyltetrahydrofolate(2-) + N(1)-(5-phospho-D-ribosyl)glycinamide(1-) | intracellular | 2.1.2.2 | SynRCC307_1352 or SynRCC307_2528 or SynRCC307_2316 | -
10-Formyltetrahydrofolate:5'-phosphoribosyl-5-amino-4-imidazolecarboxamide formyltransferase | 10-formyltetrahydrofolate(2-) + 5-amino-1-(5-phospho-D-ribosyl)imidazole-4-carboxamide(2-) <=> 5-formamido-1-(5-phospho-D-ribosyl)imidazole-4-carboxamide(2-) + (6S)-5,6,7,8-tetrahydrofolate | intracellular | 2.1.2.3 | SynRCC307_2316 or SynRCC307_1352 or SynRCC307_2528 | -
5,10-Methylenetetrahydrofolate:glycine hydroxymethyltransferase | (6R)-5,10-methylenetetrahydrofolate + H2O + glycine <=> L-serine + (6S)-5,6,7,8-tetrahydrofolate | intracellular | 2.1.2.1 | SynRCC307_2328 or SynRCC307_2437 | -
S-aminomethyldihydrolipoylprotein:(6S)-tetrahydrofolate aminomethyltransferase (ammonia-forming) | NH4(+) + dihydrolipoylprotein + (6R)-5,10-methylenetetrahydrofolate <=> (6S)-5,6,7,8-tetrahydrofolate + S(8)-aminomethyldihydrolipoylprotein | intracellular | 2.1.2.10 | SynRCC307_2437 or SynRCC307_2328 | -
10-Formyltetrahydrofolate amidohydrolase | H2O + 10-formyltetrahydrofolate(2-) <=> H(+) + formate + (6S)-5,6,7,8-tetrahydrofolate | intracellular | 3.5.1.10 | SynRCC307_2512 | -
Formate:tetrahydrofolate ligase (ADP-forming) | ATP + formate + (6S)-5,6,7,8-tetrahydrofolate <=> 10-formyltetrahydrofolate(2-) + ADP + phosphate | intracellular | 3.5.4.9, 6.3.4.3 | SynRCC307_1352 or SynRCC307_2316 or SynRCC307_2528 | -
5,10-Methenyltetrahydrofolate 5-hydrolase (decyclizing) | H2O + (6R)-5,10-methenyltetrahydrofolate <=> H(+) + 10-formyltetrahydrofolate(2-) | intracellular | 3.5.4.9, 6.3.4.3 | SynRCC307_0749 | -
10-Formyltetrahydrofolate:L-methionyl-tRNA N-formyltransferase | (6S)-5,6,7,8-tetrahydrofolate + N-formylmethionyl-tRNA(fMet) <=> 10-formyltetrahydrofolate(2-) + Met-tRNA(Met) | intracellular | 2.1.2.9 | SynRCC307_1473 | -
5,10-Methylenetetrahydrofolate:D-alanine 2-hydroxymethyltransferase | D-alanine zwitterion + (6R)-5,10-methylenetetrahydrofolate + H2O <=> 2-methylserine zwitterion + (6S)-5,6,7,8-tetrahydrofolate | intracellular | 2.1.2.7 | SynRCC307_2328 or SynRCC307_2437 | -
5,10-methylenetetrahydrofolate:NADP+ oxidoreductase | (6R)-5,10-methylenetetrahydrofolate + NADP(+) <=> (6R)-5,10-methenyltetrahydrofolate + NADPH | intracellular | 1.5.1.5 | SynRCC307_0749 | -
5-Formyltetrahydrofolate cyclo-ligase (ADP-forming) | H(+) + ATP + 5-Formyltetrahydrofolate <=> H(+) + (6R)-5,10-methenyltetrahydrofolate + ADP + phosphate | intracellular | 6.3.3.2 | SynRCC307_0727 | -
S-Aminomethyldihydrolipoylprotein:(6S)-tetrahydrofolate aminomethyltransferase (ammonia-forming) | H2O + (6R)-5,10-methenyltetrahydrofolate <=> H(+) + 5-Formyltetrahydrofolate | intracellular | 2.1.2.10 | SynRCC307_2437 | -

Subsystem: One carbon pool by folate